Cationic antimicrobial peptide (CAMP) resistance - Zymomonas mobilis subsp. mobilis ATCC 10988
KEGG pathway zmm01503
Organism: Zymomonas mobilis subsp. mobilis ATCC 10988 (Prokaryotes > Bacteria > Alphaproteobacteria > Zymomonas)
The steps and any description are KEGG's general ones. This genome's genes are matched to them by orthology.
Class: Human Diseases > Drug resistance: antimicrobial

[Interactions and regulation (reference wiring, genes placed by orthology)]
Zmob_0840 [acrA] binds Zmob_0841 [acrB].

[Genes]
Zmob_0644: N-acetylmuramoyl-L-alanine amidase [K01448; EC 3.5.1.28]
Zmob_0796: protease Do [K04771; EC 3.4.21.107]
Zmob_0840: efflux transporter, RND family, MFP subunit [K03585]
Zmob_0841: transporter, hydrophobe/amphiphile efflux-1 (HAE1) family [K18138]
